Latilactobacillus_curvatus_ELA204096__testmultiplegenomes.RAST.fbamodel (TheMEMOLab/SalmonMicrobialGenomeAtlas_SMGA): Galactose metabolism
Organism: Latilactobacillus curvatus
8 reactions and 12 genes.
The model file names no subsystems; reactions are grouped by the subsystem or pathway that their identifiers have in BiGG, VMH, KEGG or MetaCyc, so a group may be only a fragment of its pathway.

- ATP + D-Tagatose 6-phosphate <=> ADP + H+ + D-Tagatose 1,6-biphosphate in the cytosol_0. ATP:D-tagatose-6-phosphate 1-phosphotransferase (EC 2.7.1.11, 2.7.1.144, 2.7.1.56), encoded by Latilactobacillus_curvatus_ELA204096__testmultiplegenomes.RAST.CDS.197.
- UDP-glucose <=> UDP-galactose in the cytosol_0. UDPglucose 4-epimerase (EC 5.1.3.2), encoded by Latilactobacillus_curvatus_ELA204096__testmultiplegenomes.RAST.CDS.27 or Latilactobacillus_curvatus_ELA204096__testmultiplegenomes.RAST.CDS.1879 or Latilactobacillus_curvatus_ELA204096__testmultiplegenomes.RAST.CDS.1237 or Latilactobacillus_curvatus_ELA204096__testmultiplegenomes.RAST.CDS.1569.
- UDP-galactose <=> UDP-D-galacto-1,4-furanose in the cytosol_0. UDP-D-galactopyranose furanomutase (EC 5.4.99.9), encoded by Latilactobacillus_curvatus_ELA204096__testmultiplegenomes.RAST.CDS.42 or Latilactobacillus_curvatus_ELA204096__testmultiplegenomes.RAST.CDS.1283.
- UDP-glucose + D-Galactose 1-phosphate <=> UDP-galactose + Glucose-1-phosphate in the cytosol_0. UDPglucose:alpha-D-galactose-1-phosphate uridylyltransferase (EC 2.7.7.12), encoded by Latilactobacillus_curvatus_ELA204096__testmultiplegenomes.RAST.CDS.1878.
- Dulcose + Protein N-pros-phosphohistidine <=> Galactitol 1-phosphate + Protein histidine in the cytosol_0. Protein-N(pai)-phosphohistidine:sugar N(pai)-phosphotransferase (EC 2.7.1.69), encoded by Latilactobacillus_curvatus_ELA204096__testmultiplegenomes.RAST.CDS.32 or Latilactobacillus_curvatus_ELA204096__testmultiplegenomes.RAST.CDS.709 or Latilactobacillus_curvatus_ELA204096__testmultiplegenomes.RAST.CDS.709.
- H2O + N-Acetyl-D-galactosamine 6-phosphate <=> Acetate + D-Galactosamine 6-phosphate in the cytosol_0. N-Acetyl-D-galactosamine 6-phosphate amidohydrolase (EC 3.5.1.25), encoded by Latilactobacillus_curvatus_ELA204096__testmultiplegenomes.RAST.CDS.1781.
- ATP + Galactose => ADP + H+ + D-Galactose 1-phosphate in the cytosol_0. ATP:D-galactose 1-phosphotransferase (EC 2.7.1.6), encoded by Latilactobacillus_curvatus_ELA204096__testmultiplegenomes.RAST.CDS.1880.
- UTP + D-Galactose 1-phosphate => PPi + UDP-galactose in the cytosol_0. UTP alpha D galactose 1 phosphate uridylyltransferase (EC 2.7.7.10), encoded by Latilactobacillus_curvatus_ELA204096__testmultiplegenomes.RAST.CDS.1878.